# Cardiolipin Biosynthesis CL(16:0/18:1(9Z)/22:5(7Z,10Z,13Z,16Z,19Z)/22:5(7Z,10Z,13Z,16Z,19Z)) (SMP0027256, PW028133)

Organism: Homo sapiens
Category: Metabolite Pathway / Metabolic

## Summary
Cardiolipin (CL) is an important component of the inner mitochondrial membrane where it constitutes about 20% of the total lipid composition. It is essential for the optimal function of numerous enzymes that are involved in mitochondrial energy metabolism. (Wikipedia) Cardiolipin biosynthesis occurs mainly in the mitochondria, but there also exists an alternative synthesis route for CDP-diacylglycerol that takes place in the endoplasmic reticulum. This second route may supplement this pathway. All membrane-localized enzymes are coloured dark green in the image. First, dihydroxyacetone phosphate (or glycerone phosphate) from glycolysis is used by the cytosolic enzyme glycerol-3-phosphate dehydrogenase [NAD(+)] to synthesize sn-glycerol 3-phosphate. Second, the mitochondrial outer membrane enzyme glycerol-3-phosphate acyltransferase esterifies an acyl-group to the sn-1 position of sn-glycerol 3-phosphate to form 1-acyl-sn-glycerol 3-phosphate (lysophosphatidic acid or LPA). Third, the enzyme 1-acyl-sn-glycerol-3-phosphate acyltransferase converts LPA into phosphatidic acid (PA or 1,2-diacyl-sn-glycerol 3-phosphate) by esterifying an acyl-group to the sn-2 position of the glycerol backbone. PA is then transferred to the inner mitochondrial membrane to continue cardiolipin synthesis. Fourth, magnesium-dependent phosphatidate cytidylyltransferase catalyzes the conversion of PA into CDP-diacylglycerol. Fifth, CDP-diacylglycerol--glycerol-3-phosphate 3-phosphatidyltransferase synthesizes phosphatidylglycerophosphate (PGP). Sixth, phosphatidylglycerophosphatase and protein-tyrosine phosphatase dephosphorylates PGP to form phosphatidylglycerol (PG). Last, cardiolipin synthase catalyzes the synthesis of cardiolipin by transferring a phosphatidyl group from a second CDP-diacylglycerol to PG. It requires a divalent metal cation cofactor.

## Reactions
1. NADH + Dihydroxyacetone phosphate + Hydrogen Ion => NAD + Glycerol 3-phosphate; enzyme: Glycerol-3-phosphate dehydrogenase [NAD(+)], cytoplasmic (GPD1)
2. Palmityl-CoA + Glycerol 3-phosphate => Coenzyme A + LPA(16:0/0:0); enzyme: Glycerol-3-phosphate acyltransferase 1, mitochondrial (GPAM)
3. Oleoyl-CoA + LPA(16:0/0:0) => Coenzyme A + PA(16:0/18:1(9Z)); enzyme: 1-acyl-sn-glycerol-3-phosphate acyltransferase epsilon (AGPAT5)
4. PA(16:0/18:1(9Z)) + Cytidine triphosphate => CDP-DG(16:0/18:1(9Z)) + Pyrophosphate; enzyme: Phosphatidate cytidylyltransferase 2 (CDS2); EC 2.7.7.41
5. CDP-DG(16:0/18:1(9Z)) + Glycerol 3-phosphate => Cytidine monophosphate + PGP(16:0/18:1(9Z)); enzyme: CDP-diacylglycerol--glycerol-3-phosphate 3-phosphatidyltransferase, mitochondrial (PGS1); EC 2.7.8.5
6. Water + PGP(16:0/18:1(9Z)) => PG(16:0/18:1(9Z)) + Phosphate; enzyme: Phosphatidylglycerophosphatase and protein-tyrosine phosphatase 1 (PTPMT1)
7. PG(16:0/18:1(9Z)) + CDP-DG(22:5(7Z,10Z,13Z,16Z,19Z)/22:5(7Z,10Z,13Z,16Z,19Z)) => Cytidine monophosphate + CL(16:0/18:1(9Z)/22:5(7Z,10Z,13Z,16Z,19Z)/22:5(7Z,10Z,13Z,16Z,19Z)); enzyme: Cardiolipin synthase (CRLS1)

## Linked pathways
Glycolysis via Dihydroxyacetone phosphate

## Proteins
Phosphatidate cytidylyltransferase 2 (CDS2, O95674); Cardiolipin synthase (CRLS1, Q9UJA2); CDP-diacylglycerol--glycerol-3-phosphate 3-phosphatidyltransferase, mitochondrial (PGS1, Q32NB8); Glycerol-3-phosphate acyltransferase 1, mitochondrial (GPAM, Q9HCL2); Glycerol-3-phosphate dehydrogenase [NAD(+)], cytoplasmic (GPD1, P21695); Phosphatidylglycerophosphatase and protein-tyrosine phosphatase 1 (PTPMT1, Q8WUK0); 1-acyl-sn-glycerol-3-phosphate acyltransferase epsilon (AGPAT5, Q9NUQ2)

## Metabolites
CDP-DG(16:0/18:1(9Z)); CDP-DG(22:5(7Z,10Z,13Z,16Z,19Z)/22:5(7Z,10Z,13Z,16Z,19Z)); CL(16:0/18:1(9Z)/22:5(7Z,10Z,13Z,16Z,19Z)/22:5(7Z,10Z,13Z,16Z,19Z)); Coenzyme A; Cytidine monophosphate; Cytidine triphosphate; Dihydroxyacetone phosphate; Glycerol 3-phosphate; Hydrogen Ion; LPA(16:0/0:0); NAD; NADH; Oleoyl-CoA; PA(16:0/18:1(9Z)); PG(16:0/18:1(9Z)); PGP(16:0/18:1(9Z)); Palmityl-CoA; Phosphate; Pyrophosphate; Water

## References
PMID 16678169, PMID 21173190, PMID 22409430, PMID 18238778, PMID 16460752, PMID 24549054, PMID 7772607, PMID 14702039, PMID 17974005